AGORA2 Enterococcus faecalis TX0855: Vitamin B6 metabolism
Organism: Enterococcus faecalis TX0855
6 reactions and 6 genes.

- H2O + O-Phospho-4-hydroxy-L-threonine -> 4-Hydroxy-L-threonine + phosphate in the cytosol. 4-Hydroxy-L-threonine synthase (EC 4.2.3.1), encoded by HMPREF9514_RS04965 or WP_002370430.1. MetaNetX MNXR239.
- 4-Hydroxy-L-threonine + H+ <-> 3-Aminopropane-1,2-diol + CO2 in the cytosol. 4-Hydroxy-L-threonine decarboxylase, encoded by WP_002355939.1.
- 4-Phospho-D-erythronate + NAD+ <-> H+ + NADH + 2-Oxo-3-hydroxy-4-phosphobutanoate in the cytosol. Erythronate 4-phosphate (4per) dehydrogenase (EC 1.1.1.290), encoded by 749511.3.2216_4.peg. MetaNetX MNXR4160.
- ATP + Pyridoxamine -> ADP + H+ + Pyridoxamine 5-phosphate in the cytosol. Pyridoxamine Kinase (EC 2.7.1.35), encoded by WP_002384228.1 or HMPREF9514_RS04960. Rhea 25107; KEGG R02493; MetaNetX MNXR103357.
- ATP + Pyridoxal -> ADP + H+ + Pyridoxal 5-phosphate in the cytosol. Pyridoxal Kinase (EC 2.7.1.35), encoded by HMPREF9514_RS04960 or WP_002384228.1. Rhea 10227; KEGG R00174; MetaNetX MNXR103361.
- ATP + Pyridoxine -> ADP + H+ + Pyridoxine 5-phosphate in the cytosol. Pyridoxine Kinase (EC 2.7.1.35), encoded by WP_002384228.1 or HMPREF9514_RS04960. Rhea 25111; KEGG R01909; MetaNetX MNXR103362.